Fructose and mannose metabolism in Providencia alcalifaciens DSM 30120
Subsystem of AGORA 1.03 Providencia alcalifaciens DSM 30120, a genome-scale metabolic model of Providencia alcalifaciens DSM 30120. It holds 4 reactions and 3 genes.

reaction | equation | compartment | EC | gene rule | PMID
FBA2: D-Fructose 1-Phosphate D-Glyceraldehyde-3-Phosphate-Lyase | D-Fructose 1-phosphate ⇌ Dihydroxyacetone phosphate + D-Glyceraldehyde | cytosol | 4.1.2.13 | 520999.6.peg.253 | -
HEX4: Hexokinase (D-Mannose:ATP) | ATP + D-Mannose → ADP + H+ + D-Mannose 6-phosphate | cytosol | 2.7.1.1, 2.7.1.7 | - | -
MAN6PI: Mannose-6-Phosphate Isomerase | D-Mannose 6-phosphate ⇌ D-Fructose 6-phosphate | cytosol | 5.3.1.8 | 520999.6.peg.2608 | -
HEX7: Hexokinase (D-Fructose:ATP) | ATP + D-Fructose → ADP + D-Fructose 6-phosphate + H+ | cytosol | 2.7.1.1, 2.7.1.4 | 520999.6.peg.1421 | -